# Biosynthesis of unsaturated fatty acids - Hydrogenophaga sp. PAMC20947
KEGG pathway hyc01040
Organism: Hydrogenophaga sp. PAMC20947 (Prokaryotes > Bacteria > Betaproteobacteria > Hydrogenophaga)
Genes are placed on KEGG's reference pathway by orthology. The organism may not use every step.
Class: Metabolism > Lipid metabolism

Reactions
- Palmitoyl-CoA => Hexadecanoic acid. Palmitoyl-CoA + H2O <=> CoA + Hexadecanoic acid (R01274, EC 3.1.2.2, 3.1.2.-). Catalysed by acyl-CoA thioesterase I: E5678_04045; acyl-CoA thioesterase: E5678_20290.
- Stearoyl-CoA => Oleoyl-CoA. Stearoyl-CoA + 2 Ferrocytochrome b5 + Oxygen + 2 H+ <=> Oleoyl-CoA + 2 Ferricytochrome b5 + 2 H2O (R02222, EC 1.14.19.1). Catalysed by stearoyl-CoA desaturase (Delta-9 desaturase): E5678_21715.
- Palmitoyl-CoA => Palmitoleoyl-CoA. Palmitoyl-CoA + 2 Ferrocytochrome b5 + Oxygen + 2 H+ <=> Palmitoleoyl-CoA + 2 Ferricytochrome b5 + 2 H2O (R12173, EC 1.14.19.1). Catalysed by stearoyl-CoA desaturase (Delta-9 desaturase): E5678_21715.
